A KEGG organism pathway
Organism: Streptomyces secundicynarae (Prokaryotes > Bacteria > Actinomycetota > Streptomyces)
The steps and any description are KEGG's general ones. This genome's genes are matched to them by orthology.
Only part of this genome's gene assignments is listed here.

Reaction sequence 1 (genes listed for only part of it)
1. L-Aspartate => 4-Phospho-L-aspartate. Reaction R00480.
2. 4-Phospho-L-aspartate => L-Aspartate 4-semialdehyde. Reaction R02291.
3. L-Aspartate 4-semialdehyde => (2S,4S)-4-Hydroxy-2,3,4,5-tetrahydrodipicolinate. Reaction R10147.
4. (2S,4S)-4-Hydroxy-2,3,4,5-tetrahydrodipicolinate => 2,3,4,5-Tetrahydrodipicolinate. 2,3,4,5-Tetrahydrodipicolinate + NAD+ + H2O <=> (2S,4S)-4-Hydroxy-2,3,4,5-tetrahydrodipicolinate + NADH + H+ (R04198, EC 1.17.1.8). Catalysed by 4-hydroxy-tetrahydrodipicolinate reductase: dapB (ABZO29_13700). Alternatively: 2,3,4,5-Tetrahydrodipicolinate + NADP+ + H2O <=> (2S,4S)-4-Hydroxy-2,3,4,5-tetrahydrodipicolinate + NADPH + H+ (R04199, EC 1.17.1.8). Catalysed by 4-hydroxy-tetrahydrodipicolinate reductase: dapB.
5. 2,3,4,5-Tetrahydrodipicolinate => N-Succinyl-2-L-amino-6-oxoheptanedioate. Succinyl-CoA + 2,3,4,5-Tetrahydrodipicolinate + H2O <=> CoA + N-Succinyl-2-L-amino-6-oxoheptanedioate (R04365, EC 2.3.1.117). Catalysed by 2,3,4,5-tetrahydropyridine-2,6-dicarboxylate N-succinyltransferase: dapD (ABZO29_34025).
6. N-Succinyl-2-L-amino-6-oxoheptanedioate => N-Succinyl-LL-2,6-diaminoheptanedioate. Reaction R04475.
7. N-Succinyl-LL-2,6-diaminoheptanedioate => LL-2,6-Diaminoheptanedioate. N-Succinyl-LL-2,6-diaminoheptanedioate + H2O <=> Succinate + LL-2,6-Diaminoheptanedioate (R02734, EC 3.5.1.18). Catalysed by succinyl-diaminopimelate desuccinylase: dapE (ABZO29_16720).
8. LL-2,6-Diaminoheptanedioate <=> meso-2,6-Diaminoheptanedioate (R02735, EC 5.1.1.7). Catalysed by diaminopimelate epimerase: dapF (ABZO29_13400).
9. meso-2,6-Diaminoheptanedioate => L-Lysine. meso-2,6-Diaminoheptanedioate <=> L-Lysine + CO2 (R00451, EC 4.1.1.20). Catalysed by diaminopimelate decarboxylase: lysA (ABZO29_15580).

Reaction sequence 2
1. 3-Phospho-D-glycerate <=> 3-Phosphonooxypyruvate. 3-Phospho-D-glycerate + NAD+ <=> 3-Phosphonooxypyruvate + NADH + H+ (R01513, EC 1.1.1.95). Catalysed by D-3-phosphoglycerate dehydrogenase / 2-oxoglutarate reductase: ABZO29_39770.
2. 3-Phosphonooxypyruvate <=> O-Phospho-L-serine. O-Phospho-L-serine + 2-Oxoglutarate <=> 3-Phosphonooxypyruvate + L-Glutamate (R04173, EC 2.6.1.52). Catalysed by phosphoserine aminotransferase: serC (ABZO29_24570).
3. O-Phospho-L-serine => L-Serine. O-Phospho-L-serine + H2O <=> L-Serine + Orthophosphate (R00582, EC 3.1.3.3). Catalysed by phosphoserine phosphatase: serB (ABZO29_34815).

Reaction sequence 3
1. Carbamoyl phosphate + L-Ornithine => L-Citrulline. Carbamoyl phosphate + L-Ornithine <=> Orthophosphate + L-Citrulline (R01398, EC 2.1.3.3). Catalysed by ornithine carbamoyltransferase: argF (ABZO29_12795), argF (ABZO29_41105).
2. L-Citrulline + L-Aspartate => N-(L-Arginino)succinate. ATP + L-Citrulline + L-Aspartate <=> AMP + Diphosphate + N-(L-Arginino)succinate (R01954, EC 6.3.4.5). Catalysed by argininosuccinate synthase: argG (ABZO29_42650).
3. N-(L-Arginino)succinate => L-Arginine + Fumarate. N-(L-Arginino)succinate <=> Fumarate + L-Arginine (R01086, EC 4.3.2.1). Catalysed by argininosuccinate lyase: argH (ABZO29_36280).

Reaction sequence 4 (genes listed for only part of it)
1. Phosphoenolpyruvate + D-Erythrose 4-phosphate => 2-Dehydro-3-deoxy-D-arabino-heptonate 7-phosphate. Phosphoenolpyruvate + D-Erythrose 4-phosphate + H2O <=> 2-Dehydro-3-deoxy-D-arabino-heptonate 7-phosphate + Orthophosphate (R01826, EC 2.5.1.54). Catalysed by 3-deoxy-7-phosphoheptulonate synthase: ABZO29_32775.
2. 2-Dehydro-3-deoxy-D-arabino-heptonate 7-phosphate => 3-Dehydroquinate. 2-Dehydro-3-deoxy-D-arabino-heptonate 7-phosphate <=> 3-Dehydroquinate + Orthophosphate (R03083, EC 4.2.3.4). Catalysed by 3-dehydroquinate synthase: aroB (ABZO29_36735).
3. 3-Dehydroquinate => 3-Dehydroshikimate. 3-Dehydroquinate <=> 3-Dehydroshikimate + H2O (R03084, EC 4.2.1.10). Catalysed by 3-dehydroquinate dehydratase II: aroQ (ABZO29_33755).
4. 3-Dehydroshikimate => Shikimate. Reaction R02413.
5. Shikimate => Shikimate 3-phosphate. Reaction R02412.
6. Shikimate 3-phosphate => 5-O-(1-Carboxyvinyl)-3-phosphoshikimate. Phosphoenolpyruvate + Shikimate 3-phosphate <=> Orthophosphate + 5-O-(1-Carboxyvinyl)-3-phosphoshikimate (R03460, EC 2.5.1.19). Catalysed by 3-phosphoshikimate 1-carboxyvinyltransferase: aroA (ABZO29_16340), aroA (ABZO29_27900).
7. 5-O-(1-Carboxyvinyl)-3-phosphoshikimate => Chorismate. 5-O-(1-Carboxyvinyl)-3-phosphoshikimate <=> Chorismate + Orthophosphate (R01714, EC 4.2.3.5). Catalysed by chorismate synthase: aroC (ABZO29_36725).

Reaction sequence 5 (genes listed for only part of it)
1. Chorismate <=> Prephenate (R01715, EC 5.4.99.5). Catalysed by chorismate mutase: aroH (ABZO29_35070).
2. Prephenate => Phenylpyruvate. Prephenate <=> Phenylpyruvate + H2O + CO2 (R01373, EC 4.2.1.51). Catalysed by prephenate dehydratase: pheA (ABZO29_22815).
3. Phenylpyruvate => L-Phenylalanine. Reaction R00694.

Reaction sequence 6 (genes listed for only part of it)
1. L-Glutamate => L-Glutamyl 5-phosphate. ATP + L-Glutamate <=> ADP + L-Glutamyl 5-phosphate (R00239, EC 2.7.2.11). Catalysed by glutamate 5-kinase: proB (ABZO29_28950).
2. L-Glutamyl 5-phosphate => L-Glutamate 5-semialdehyde. Reaction R03313.
3. L-Glutamate 5-semialdehyde => (S)-1-Pyrroline-5-carboxylate. L-Glutamate 5-semialdehyde <=> (S)-1-Pyrroline-5-carboxylate + H2O (R03314). Non-enzymatic.
4. (S)-1-Pyrroline-5-carboxylate => L-Proline. L-Proline + NADP+ <=> (S)-1-Pyrroline-5-carboxylate + NADPH + H+ (R01251, EC 1.5.1.2). Catalysed by pyrroline-5-carboxylate reductase: proC (ABZO29_19990).

Further reactions
- Pyruvate => (S)-2-Acetolactate. (S)-2-Acetolactate + CO2 <=> 2 Pyruvate (R00226, EC 2.2.1.6). Catalysed by acetolactate synthase I/II/III large subunit: ABZO29_14775; acetolactate synthase I/III small subunit: ilvN (ABZO29_14770).
- (R)-2,3-Dihydroxy-3-methylbutanoate => 3-Methyl-2-oxobutanoic acid. (R)-2,3-Dihydroxy-3-methylbutanoate <=> 3-Methyl-2-oxobutanoic acid + H2O (R04441, EC 4.2.1.9). Catalysed by dihydroxy-acid dehydratase: ilvD (ABZO29_20025).
- 2-Oxobutanoate => (S)-2-Aceto-2-hydroxybutanoate. Pyruvate + 2-Oxobutanoate <=> (S)-2-Aceto-2-hydroxybutanoate + CO2 (R08648, EC 2.2.1.6). Catalysed by acetolactate synthase I/II/III large subunit: ABZO29_14775; acetolactate synthase I/III small subunit: ilvN.
- (R)-2,3-Dihydroxy-3-methylpentanoate => (S)-3-Methyl-2-oxopentanoic acid. (R)-2,3-Dihydroxy-3-methylpentanoate <=> (S)-3-Methyl-2-oxopentanoic acid + H2O (R05070, EC 4.2.1.9). Catalysed by dihydroxy-acid dehydratase: ilvD.
- L-Homoserine => O-Phospho-L-homoserine. ATP + L-Homoserine <=> ADP + O-Phospho-L-homoserine (R01771, EC 2.7.1.39). Catalysed by homoserine kinase: thrB (ABZO29_15565).
- L-Homocysteine => L-Methionine. 5-Methyltetrahydrofolate + L-Homocysteine <=> Tetrahydrofolate + L-Methionine (R00946, EC 2.1.1.13). Catalysed by 5-methyltetrahydrofolate--homocysteine methyltransferase: metH (ABZO29_25010), metH (ABZO29_35805).
- N-Acetyl-L-glutamate => N-Acetyl-L-glutamate 5-phosphate. ATP + N-Acetyl-L-glutamate <=> ADP + N-Acetyl-L-glutamate 5-phosphate (R02649, EC 2.7.2.8). Catalysed by acetylglutamate kinase: argB (ABZO29_36215).
- N-Acetyl-L-glutamate 5-phosphate => N-Acetyl-L-glutamate 5-semialdehyde. N-Acetyl-L-glutamate 5-semialdehyde + Orthophosphate + NADP+ <=> N-Acetyl-L-glutamate 5-phosphate + NADPH + H+ (R03443, EC 1.2.1.38). Catalysed by N-acetyl-gamma-glutamyl-phosphate reductase: argC (ABZO29_36205).
- Glycerone phosphate <=> D-Glyceraldehyde 3-phosphate. D-Glyceraldehyde 3-phosphate <=> Glycerone phosphate (R01015, EC 5.3.1.1). Catalysed by triosephosphate isomerase (TIM): tpiA (ABZO29_33845).
- 2-Phospho-D-glycerate <=> Phosphoenolpyruvate. 2-Phospho-D-glycerate <=> Phosphoenolpyruvate + H2O (R00658, EC 4.2.1.11). Catalysed by enolase 1/2/3: eno (ABZO29_26055), eno (ABZO29_39745).
- Phosphoenolpyruvate => Pyruvate. ATP + Pyruvate <=> ADP + Phosphoenolpyruvate (R00200, EC 2.7.1.40). Catalysed by pyruvate kinase: pyk (ABZO29_15225), pyk (ABZO29_33380).
- L-Methionine => S-Adenosyl-L-methionine. Orthophosphate + Diphosphate + S-Adenosyl-L-methionine <=> ATP + L-Methionine + H2O (R00177, EC 2.5.1.6). Catalysed by S-adenosylmethionine synthetase: metK (ABZO29_25000), metK (ABZO29_36825).
- Chorismate => Anthranilate. Chorismate + Ammonia <=> Anthranilate + Pyruvate + H2O (R00985, EC 4.1.3.27). Catalysed by anthranilate synthase component I: ABZO29_33150.
- Chorismate => Anthranilate. Chorismate + L-Glutamine <=> Anthranilate + Pyruvate + L-Glutamate (R00986, EC 4.1.3.27). Catalysed by anthranilate synthase component I: ABZO29_33150.
- Indoleglycerol phosphate => L-Tryptophan. L-Serine + Indoleglycerol phosphate <=> L-Tryptophan + D-Glyceraldehyde 3-phosphate + H2O (R02722, EC 4.2.1.20). Catalysed by tryptophan synthase alpha chain: trpA (ABZO29_33185).
- D-Erythrose 4-phosphate + D-Fructose 6-phosphate <=> Sedoheptulose 7-phosphate + D-Glyceraldehyde 3-phosphate. Sedoheptulose 7-phosphate + D-Glyceraldehyde 3-phosphate <=> D-Erythrose 4-phosphate + D-Fructose 6-phosphate (R08575, EC 2.2.1.2). Catalysed by transaldolase: tal (ABZO29_09375), tal (ABZO29_33920).
- D-Ribulose 5-phosphate <=> D-Ribose 5-phosphate. D-Ribose 5-phosphate <=> D-Ribulose 5-phosphate (R01056, EC 5.3.1.6). Catalysed by ribose 5-phosphate isomerase B: ABZO29_40820.
- O-Phospho-L-homoserine => L-Threonine. O-Phospho-L-homoserine + H2O <=> L-Threonine + Orthophosphate (R01466, EC 4.2.3.1). Catalysed by threonine synthase: thrC (ABZO29_15570), thrC (ABZO29_24300).
- D-Fructose 6-phosphate <=> D-Fructose 1,6-bisphosphate. ATP + D-Fructose 6-phosphate <=> ADP + D-Fructose 1,6-bisphosphate (R00756, EC 2.7.1.11). Catalysed by ATP-dependent phosphofructokinase / diphosphate-dependent phosphofructokinase: ABZO29_15210, ABZO29_38780.
- (R)-2-Methylmalate => 2-Methylmaleate. (R)-2-Methylmalate <=> 2-Methylmaleate + H2O (R03896, EC 4.2.1.35). Catalysed by 3-isopropylmalate/(R)-2-methylmalate dehydratase large subunit: leuC (ABZO29_14535); 3-isopropylmalate/(R)-2-methylmalate dehydratase small subunit: leuD (ABZO29_14530).
- 2-Methylmaleate => D-erythro-3-Methylmalate. 2-Methylmaleate + H2O <=> D-erythro-3-Methylmalate (R03898, EC 4.2.1.35). Catalysed by 3-isopropylmalate/(R)-2-methylmalate dehydratase large subunit: leuC; 3-isopropylmalate/(R)-2-methylmalate dehydratase small subunit: leuD.
- L-Arogenate => L-Phenylalanine. L-Arogenate <=> L-Phenylalanine + H2O + CO2 (R00691, EC 4.2.1.51). Catalysed by prephenate dehydratase: pheA.
- D-Ribose 5-phosphate => 5-Phospho-alpha-D-ribose 1-diphosphate. ATP + D-Ribose 5-phosphate <=> AMP + 5-Phospho-alpha-D-ribose 1-diphosphate (R01049, EC 2.7.6.1). Catalysed by ribose-phosphate pyrophosphokinase: ABZO29_09835.
- 5-Phospho-alpha-D-ribose 1-diphosphate => 1-(5-Phospho-D-ribosyl)-ATP. 1-(5-Phospho-D-ribosyl)-ATP + Diphosphate <=> ATP + 5-Phospho-alpha-D-ribose 1-diphosphate (R01071, EC 2.4.2.17). Catalysed by ATP phosphoribosyltransferase: hisG (ABZO29_37320).
- Phosphoribosyl-AMP => 5-(5-Phospho-D-ribosylaminoformimino)-1-(5-phosphoribosyl)-imidazole-4-carboxamide. Phosphoribosyl-AMP + H2O <=> 5-(5-Phospho-D-ribosylaminoformimino)-1-(5-phosphoribosyl)-imidazole-4-carboxamide (R04037, EC 3.5.4.19). Catalysed by phosphoribosyl-AMP cyclohydrolase: hisI (ABZO29_33145).
- N-(5'-Phospho-D-1'-ribulosylformimino)-5-amino-1-(5''-phospho-D-ribosyl)-4-imidazolecarboxamide => D-erythro-1-(Imidazol-4-yl)glycerol 3-phosphate. N-(5'-Phospho-D-1'-ribulosylformimino)-5-amino-1-(5''-phospho-D-ribosyl)-4-imidazolecarboxamide + L-Glutamine <=> D-erythro-1-(Imidazol-4-yl)glycerol 3-phosphate + 1-(5'-Phosphoribosyl)-5-amino-4-imidazolecarboxamide + L-Glutamate (R04558, EC 4.3.2.10). Catalysed by imidazole glycerol-phosphate synthase subunit HisF: hisF (ABZO29_33135); imidazole glycerol-phosphate synthase subunit HisH: hisH (ABZO29_33120).
- L-Histidinol phosphate => L-Histidinol. L-Histidinol phosphate + H2O <=> L-Histidinol + Orthophosphate (R03013, EC 3.1.3.15). Catalysed by histidinol-phosphatase: hisN (ABZO29_16360).
- 3-Methyl-2-oxobutanoic acid => alpha-Isopropylmalate. alpha-Isopropylmalate + CoA <=> Acetyl-CoA + 3-Methyl-2-oxobutanoic acid + H2O (R01213, EC 2.3.3.13). Catalysed by 2-isopropylmalate synthase: cimA (ABZO29_14680), leuA (ABZO29_29325).
- alpha-Isopropylmalate => (2R,3S)-3-Isopropylmalate. (2R,3S)-3-Isopropylmalate <=> alpha-Isopropylmalate (R10170, EC 4.2.1.33). Catalysed by 3-isopropylmalate/(R)-2-methylmalate dehydratase large subunit: leuC; 3-isopropylmalate/(R)-2-methylmalate dehydratase small subunit: leuD.
- L-Glutamine => L-Glutamate. 2 L-Glutamate + NADP+ <=> L-Glutamine + 2-Oxoglutarate + NADPH + H+ (R00114, EC 1.4.1.13). Catalysed by glutamate synthase (NADPH) large chain: gltB (ABZO29_33235); glutamate synthase (NADPH) small chain: ABZO29_33240.
- (S)-1-Pyrroline-5-carboxylate => L-Proline. L-Proline + NAD+ <=> (S)-1-Pyrroline-5-carboxylate + NADH + H+ (R01248, EC 1.5.1.2). Catalysed by pyrroline-5-carboxylate reductase: proC.
- L-Histidinol => L-Histidine. L-Histidinol + 2 NAD+ + H2O <=> L-Histidine + 2 NADH + 2 H+ (R01158, EC 1.1.1.23). Catalysed by histidinol dehydrogenase: hisD (ABZO29_33100).

This pathway is Biosynthesis of amino acids - Streptomyces secundicynarae.
KEGG pathway ssec01230
Class: Pathway map

Modules complete in this genome
- Valine/isoleucine biosynthesis, pyruvate => valine / 2-oxobutanoate => isoleucine (M00019)
- Serine biosynthesis, glycerate-3P => serine (M00020)
- Histidine biosynthesis, PRPP => histidine (M00026)
- Ectoine biosynthesis, aspartate => ectoine (M00033)
- Glycolysis, core module involving three-carbon compounds (M00002)
- PRPP biosynthesis, ribose-5P => PRPP (M00005)
- Pentose phosphate pathway, non-oxidative phase, fructose-6P => ribose-5P (M00007)
- Lysine biosynthesis, succinyl-DAP pathway, aspartate => lysine (M00016)
- Isoleucine biosynthesis, threonine => 2-oxobutanoate => isoleucine (M00570)
- Leucine biosynthesis, 2-oxoisovalerate => 2-oxoisocaproate (M00432)
- Arginine biosynthesis, ornithine => arginine (M00844)
